One subsystem of Path2Models BMID000000140661, a genome-scale metabolic model of Acinetobacter baumannii (strain SDF): 5 reactions and 9 genes.
The model assigns no subsystems; reactions are grouped by the KEGG pathway of their KEGG reaction, so a group may be only a fragment of its pathway. Arrows are two-way because the pipeline did not curate directions.

1. D-Ribulose-5-phosphate 3-epimerase, EC 5.1.3.1
   D-xylulose 5-phosphate(2-) <=> D-ribulose 5-phosphate(2-)  (intracellular)
   Genes: ABSDF2817 or MetaCyc_GCL9_3555_MONOMER

2. UTP:alpha-D-glucose-1-phosphate uridylyltransferase, EC 2.7.7.9
   H(+) + diphosphate(3-) + UDP-D-glucose(2-) <=> H(+) + UTP (3-) + alpha-D-glucose 1-phosphate(2-)  (intracellular)
   Genes: ABSDF0079 or MetaCyc_GCL9_3097_MONOMER

3. UDP-glucose:NAD+ 6-oxidoreductase, EC 1.1.1.22
   H2O + UDP-D-glucose(2-) + 2 NAD(+) <=> 3 H(+) + 2 NADH(2-) + UDP-alpha-D-glucuronate(3-)  (intracellular)
   Genes: ABSDF0080 or MetaCyc_GCL9_903_MONOMER

4. L-Arabitol:NADP+ 1-oxidoreductase, EC 1.1.1.21
   H(+) + L-arabinopyranose + NADPH <=> NADP(+) + L-arabinitol  (intracellular)
   Genes: MetaCyc_GCL9_2867_MONOMER

5. 2,5-dioxopentanoate:NADP+ 5-oxidoreductase, EC 1.2.1.-, 1.2.1.26, 1.2.1.3
   H2O + NADP(+) + 2,5-dioxopentanoate <=> 2 H(+) + 2-oxoglutarate + NADPH  (intracellular)
   Genes: ABSDF1638 or MetaCyc_GCL9_1589_MONOMER

Subsystem: Pentose and glucuronate interconversions